Cardiolipin Biosynthesis CL(10:0/i-13:0/i-16:0/i-20:0) (SMP0180954)

Organism: Homo sapiens
Category: Metabolite Pathway / Metabolic

Summary
Cardiolipin (CL) is an important component of the inner mitochondrial membrane where it constitutes about 20% of the total lipid composition. It is essential for the optimal function of numerous enzymes that are involved in mitochondrial energy metabolism (Wikipedia). Cardiolipin biosynthesis occurs mainly in the mitochondria, but there also exists an alternative synthesis route for CDP-diacylglycerol that takes place in the endoplasmic reticulum. This second route may supplement this pathway. All membrane-localized enzymes are coloured dark green in the image. First, dihydroxyacetone phosphate (or glycerone phosphate) from glycolysis is used by the cytosolic enzyme glycerol-3-phosphate dehydrogenase [NAD(+)] to synthesize sn-glycerol 3-phosphate. Second, the mitochondrial outer membrane enzyme glycerol-3-phosphate acyltransferase esterifies an acyl-group to the sn-1 position of sn-glycerol 3-phosphate to form 1-acyl-sn-glycerol 3-phosphate (lysophosphatidic acid or LPA). Third, the enzyme 1-acyl-sn-glycerol-3-phosphate acyltransferase converts LPA into phosphatidic acid (PA or 1,2-diacyl-sn-glycerol 3-phosphate) by esterifying an acyl-group to the sn-2 position of the glycerol backbone. PA is then transferred to the inner mitochondrial membrane to continue cardiolipin synthesis. Fourth, magnesium-dependent phosphatidate cytidylyltransferase catalyzes the conversion of PA into CDP-diacylglycerol. Fifth, CDP-diacylglycerol--glycerol-3-phosphate 3-phosphatidyltransferase synthesizes phosphatidylglycerophosphate (PGP). Sixth, phosphatidylglycerophosphatase and protein-tyrosine phosphatase dephosphorylates PGP to form phosphatidylglycerol (PG). Last, cardiolipin synthase catalyzes the synthesis of cardiolipin by transferring a phosphatidyl group from a second CDP-diacylglycerol to PG. It requires a divalent metal cation cofactor.

References
PMID 16678169, PMID 21173190, PMID 22409430, PMID 18238778, PMID 16460752, PMID 24549054, PMID 7772607, PMID 14702039, PMID 17974005